AGORA2 Pseudomonas aeruginosa 19BR: Galactose metabolism
Organism: Pseudomonas aeruginosa 19BR
3 reactions and 8 genes.
Reactions are grouped by the subsystem they have in other AGORA2 strains.

1. 2-dehydro-3-deoxy-6-phosphogalactonate aldolase, EC 4.1.2.21
   2-Dehydro-3-deoxy-D-galactonate 6-phosphate <-> Glyceraldehyde 3-phosphate + Pyruvate  (cytoplasm)
   Genes: WP_003099587.1 or IAI_RS0103015

2. UTP-Glucose-1-Phosphate Uridylyltransferase, EC 2.7.7.9
   D-Glucose 1-phosphate + proton + UTP <-> Diphosphate + UDPglucose  (cytoplasm)
   Genes: IAI_RS0110590 or WP_003088639.1

3. UDPglucose 4-Epimerase, EC 5.1.3.2
   UDPglucose <-> UDP-D-galactose(2-)  (cytoplasm)
   Genes: IAI_RS0118305 or IAI_RS0123215 or WP_042179637.1 or IAI_RS0107205